Ubiquinone and other terpenoid-quinone biosynthesis in Barnesiella intestinihominis (metagenomic species pangenome msp_0059)
Subsystem of Gut microbiome atlas model msp_0059, a genome-scale metabolic model of Barnesiella intestinihominis (metagenomic species pangenome msp_0059). It holds 16 reactions.
The model file names no subsystems; reactions are grouped by the subsystem or pathway that their identifiers have in BiGG, VMH, KEGG or MetaCyc, so a group may be only a fragment of its pathway.

1. L-Tyrosine:2-oxoglutarate aminotransferase (rxn00527), EC 2.6.1.1, 2.6.1.1, 2.6.1.9, 2.6.1.5, 2.6.1.57, 2.6.1.9
   2-Oxoglutarate + L-Tyrosine <-> L-Glutamate + p-hydroxyphenylpyruvate  (cytosol)

2. Chorismate hydroxymutase (rxn01258), EC 5.4.4.2, 5.4.99.6
   Chorismate <-> Isochorismate  (cytosol)

3. 2-succinyl-5-enolpyruvyl-6-hydroxy-3-cyclohexene-1-carboxylate (rxn11702), EC 2.2.1.9
   2-Oxoglutarate + H+ + Isochorismate -> CO2 + 2-Succinyl-5-enolpyruvyl-6-hydroxy-3-cyclohexene-1-carboxylate  (cytosol)

4. 2-succinyl-6-hydroxy-2,4-cyclohexadiene-1-carboxylate synthase (rxn11703), EC 4.2.99.20
   2-Succinyl-5-enolpyruvyl-6-hydroxy-3-cyclohexene-1-carboxylate -> Pyruvate + SHCHC  (cytosol)

5. O-succinylbenzoate-CoA synthase (rxn02832), EC 4.2.1.-, 4.2.1.113
   SHCHC -> H2O + Succinylbenzoate  (cytosol)

6. O-Succinylbenzoate:CoA ligase (AMP-forming) (rxn02831), EC 6.2.1.26
   ATP + CoA + H+ + Succinylbenzoate -> PPi + AMP + Succinylbenzoyl-CoA  (cytosol)

7. rxn05024, EC 4.1.3.36
   H+ + Succinylbenzoyl-CoA -> H2O + 1,4-Dihydroxy-2-naphthoyl-CoA  (cytosol)

8. rxn05023, EC 3.1.2.-
   H2O + 1,4-Dihydroxy-2-naphthoyl-CoA -> CoA + H+ + 1-4-Dihydroxy-2-naphthoate  (cytosol)

9. rxn04673, EC 2.5.1.-
   1-4-Dihydroxy-2-naphthoate + Phytyl diphosphate -> CO2 + PPi + H+ + Demethylphylloquinone  (cytosol)

10. rxn04674, EC 2.1.1.-
   S-Adenosyl-L-methionine + Demethylphylloquinone -> S-Adenosyl-homocysteine + H+ + Vitamin K1  (cytosol)

11. 3-demethylubiquinone-9 3-o-methyltransferase (rxn11946), EC 2.1.1.64
   S-Adenosyl-L-methionine + 2-Octaprenyl-3-methyl-5-hydroxy-6-methoxy-1,4-benzoquinone <-> S-Adenosyl-homocysteine + Ubiquinone-8  (cytosol)

12. S-adenosyl-L-methionine:3-polyprenylcatechol 1-O-methyltransferase (rxn14029), EC 2.1.1.-
   S-Adenosyl-L-methionine + 3-Polyprenylcatechol <-> S-Adenosyl-homocysteine + 2-Polyprenyl-6-methoxyphenol  (cytosol)

13. 2-octaprenyl-6-hydroxyphenol methylase (rxn03395), EC 2.1.1.64
   S-Adenosyl-L-methionine + 2-Octaprenyl-6-hydroxyphenol -> S-Adenosyl-homocysteine + H+ + 2-Octaprenyl-6-methoxyphenol  (cytosol)

14. rxn03397, EC 2.1.1.-
   S-Adenosyl-L-methionine + 2-Octaprenyl-6-methoxy-1,4-benzoquinone -> S-Adenosyl-homocysteine + H+ + 2-Octaprenyl-3-methyl-6-methoxy-1,4-benzoquinone  (cytosol)

15. s-adenosylmethione:2-demethylmenaquinol methyltransferase (rxn06831), EC 2.1.1.-
   S-Adenosyl-L-methionine + H+ + 2dmmq7 -> S-Adenosyl-homocysteine + mql7  (cytosol)

16. rxn07332, EC 2.1.1.-, 2.1.1.295
   S-Adenosyl-L-methionine + 2-Methyl-6-phytylquinol -> S-Adenosyl-homocysteine + H+ + 2,3-Dimethyl-5-phytylquinol  (cytosol)